One subsystem of The Consensus Genome-Scale Metabolic Model of Yeast (hongzhonglu/digital_cell_course), a genome-scale metabolic model of Saccharomyces cerevisiae S288C: 5 reactions and 9 genes.

1. aldehyde dehydrogenase (2-phenylethanol, NAD), EC 1.1.1.-, 1.1.1.1, 1.1.1.284
   H+ + NADH + phenylacetaldehyde → 2-phenylethanol + NAD  (cytoplasm)
   Genes: ADH5 or SFA1 or ADH1
   Evidence: PMID 12702265
   KEGG R02611; MetaNetX MNXR95722

2. aldehyde dehydrogenase (2-phenylethanol, NAD), EC 1.1.1.1
   H+ + NADH + phenylacetaldehyde → 2-phenylethanol + NAD  (mitochondrion)
   Genes: ADH4 or ADH3
   Evidence: PMID 12499363
   KEGG R02611; MetaNetX MNXR95722

3. aldehyde dehydrogenase (2-phenylethanol, NADP), EC 1.1.1.2
   H+ + NADPH + phenylacetaldehyde → 2-phenylethanol + NADP(+)  (cytoplasm)
   Genes: ADH7 or ADH6
   Evidence: PMID 11742541, 12423374
   MetaNetX MNXR95723

4. aldehyde dehydrogenase (phenylacetaldehyde, NAD), EC 1.2.1.3
   H2O + NAD + phenylacetaldehyde → 2 H+ + NADH + phenylacetic acid  (cytoplasm)
   Genes: ALD3 or ALD2
   Evidence: PMID 8801420
   KEGG R02536; MetaNetX MNXR95743

5. R06790
   H+ + phenylacetic acid → 4-hydroxyphenyl acetate  (cytoplasm)
   KEGG R06790; MetaNetX MNXR139469
   Note: metabolites observed in metabolomics data (PR #156) | MetaNetX ID curated (PR #220)

Genes: ADH5, SFA1, ADH1, ADH4, ADH3, ADH7, ADH6, ALD3, ALD2

Subsystem: Phenylalanine metabolism